One subsystem of HOT1A3_ProkkaAnnotation_nogap_model_SEED_model (wosnat/HOT1A3-model), a genome-scale metabolic model of an organism or community that the file does not name: 12 reactions and 13 genes.
The model file names no subsystems; reactions are grouped by the subsystem or pathway that their identifiers have in BiGG, VMH, KEGG or MetaCyc, so a group may be only a fragment of its pathway.

1. 1S 2R 1 C indol 3 ylglycerol 3 phosphate D glyceraldehyde 3 phosphate lyase, EC 4.1.2.8, 4.2.1.20
   Indoleglycerol phosphate <=> Glyceraldehyde3-phosphate + indol  (cytosol_0)
   Genes: ACZ81_RS06895 or ACZ81_RS06890

2. L serine hydro lyase adding indole L tryptophan forming, EC 4.2.1.122, 4.2.1.20
   L-Serine + indol => H2O + L-Tryptophan  (cytosol_0)
   Genes: ACZ81_RS06895 or ACZ81_RS06890

3. ATP:shikimate 3-phosphotransferase, EC 2.7.1.71
   ATP + Shikimate => ADP + H+ + 3-phosphoshikimate  (cytosol_0)
   Genes: ACZ81_RS01960

4. Phosphoenolpyruvate 3 phosphoshikimate 5 O 1 carboxyvinyl transferase, EC 2.5.1.19
   Phosphoenolpyruvate + 3-phosphoshikimate <=> Phosphate + 5-O--1-Carboxyvinyl-3-phosphoshikimate  (cytosol_0)
   Genes: ACZ81_RS10680

5. 5 O 1 Carboxyvinyl 3 phosphoshikimate phosphate lyase chorismate forming, EC 4.2.3.5
   5-O--1-Carboxyvinyl-3-phosphoshikimate => Phosphate + Chorismate  (cytosol_0)
   Genes: ACZ81_RS05865

6. Chorismate pyruvate-lyase (amino-accepting), EC 4.1.3.27
   L-Glutamine + Chorismate => Pyruvate + L-Glutamate + H+ + Anthranilate  (cytosol_0)
   Genes: ACZ81_RS06910 or ACZ81_RS06915

7. N 5 Phospho D ribosylanthranilate pyrophosphate phosphoribosyl transferase, EC 2.4.2.18
   Anthranilate + PRPP => PPi + H+ + N-5-phosphoribosyl-anthranilate  (cytosol_0)
   Genes: ACZ81_RS03130

8. chorismate pyruvate lyase amino accepting anthranilate forming, EC 4.1.3.27
   NH3 + Chorismate => H2O + Pyruvate + H+ + Anthranilate  (cytosol_0)
   Genes: ACZ81_RS06910 or ACZ81_RS06915

9. Shikimate NADP plus 3 oxidoreductase, EC 1.1.1.25, 1.1.1.282
   NADP + Shikimate <=> NADPH + H+ + 3-Dehydroshikimate  (cytosol_0)
   Genes: ACZ81_RS00145

10. Phosphoenolpyruvate D erythrose 4 phosphate C 1 carboxyvinyltransferase phosphate hydrolysing 2 carboxy 2 oxoethyl forming, EC 2.5.1.54, 4.1.2.15
   H2O + Phosphoenolpyruvate + D-Erythrose4-phosphate => Phosphate + DAHP  (cytosol_0)
   Genes: ACZ81_RS06705 or ACZ81_RS06285

11. 2 Dehydro 3 deoxy D arabino heptonate 7 phosphate phosphate lyase cyclyzing, EC 4.2.3.4
   DAHP => Phosphate + 5-Dehydroquinate  (cytosol_0)
   Genes: ACZ81_RS01955

12. 3-Dehydroquinate hydro-lyase, EC 4.2.1.10
   5-Dehydroquinate => H2O + 3-Dehydroshikimate  (cytosol_0)
   Genes: ACZ81_RS19110

Subsystem: Phenylalanine, tyrosine and tryptophan biosynthesis